B_fragilis_NCTC9343 (cumbof/muODE), a genome-scale metabolic model of an organism or community that the file does not name: subsystems with one or two reactions (part 2 of 3)

GDP-D-perosamine biosynthesis
- GDP-mannose => H2O + GDP-4-dehydro-D-rhamnose in the cytosol. GDP-mannose 4,6-hydro-lyase (GDP-4-dehydro-6-deoxy-D-mannose-forming) (EC 4.2.1.47), encoded by NC_003228_3_1796.

GDP-L-colitose biosynthesis
- GDP-mannose => H2O + GDP-4-dehydro-D-rhamnose in the cytosol. GDP-mannose 4,6-hydro-lyase (GDP-4-dehydro-6-deoxy-D-mannose-forming) (EC 4.2.1.47), encoded by NC_003228_3_1796.

GDP-mycosamine biosynthesis
- GDP-mannose => H2O + GDP-4-dehydro-D-rhamnose in the cytosol. GDP-mannose 4,6-hydro-lyase (GDP-4-dehydro-6-deoxy-D-mannose-forming) (EC 4.2.1.47), encoded by NC_003228_3_1796.

PWY-8225
- GDP-mannose => H2O + GDP-4-dehydro-D-rhamnose in the cytosol. GDP-mannose 4,6-hydro-lyase (GDP-4-dehydro-6-deoxy-D-mannose-forming) (EC 4.2.1.47), encoded by NC_003228_3_1796.

GDP-N-formyl-alpha-D-perosamine biosynthesis
- GDP-mannose => H2O + GDP-4-dehydro-D-rhamnose in the cytosol. GDP-mannose 4,6-hydro-lyase (GDP-4-dehydro-6-deoxy-D-mannose-forming) (EC 4.2.1.47), encoded by NC_003228_3_1796.

L-cysteine degradation III
- 2-Oxoglutarate + L-Cysteine <=> L-Glutamate + Mercaptopyruvate in the cytosol. L-Cysteine:2-oxoglutarate aminotransferase (EC 2.6.1.1, 2.6.1.57, 2.6.1.27), encoded by NC_003228_3_1364 or NC_003228_3_3791 or NC_003228_3_518.

PWY3
- H2O + Cys-Gly => Glycine + L-Cysteine in the cytosol. L-cysteinylglycine dipeptidase (EC 3.4.13.18), encoded by NC_003228_3_3010 or NC_003228_3_675.

putrescine degradation I
- 2 H+ + NADH + beta-Alanine <=> H2O + NAD + 3-Aminopropanal in the cytosol. 3-aminopropanal:NAD+ oxidoreductase (EC 1.2.1.3), no gene assigned.
- H2O + NAD + 4-Aminobutanal => 2 H+ + NADH + GABA in the cytosol. 4-aminobutanal:NAD+ 1-oxidoreductase (EC 1.2.1.3), no gene assigned.

putrescine degradation IV
- 2 H+ + NADH + beta-Alanine <=> H2O + NAD + 3-Aminopropanal in the cytosol. 3-aminopropanal:NAD+ oxidoreductase (EC 1.2.1.3), no gene assigned.
- H2O + NAD + 4-Aminobutanal => 2 H+ + NADH + GABA in the cytosol. 4-aminobutanal:NAD+ 1-oxidoreductase (EC 1.2.1.3), no gene assigned.

putrescine degradation V
- 2 H+ + NADH + beta-Alanine <=> H2O + NAD + 3-Aminopropanal in the cytosol. 3-aminopropanal:NAD+ oxidoreductase (EC 1.2.1.3), no gene assigned.
- H2O + NAD + 4-Aminobutanal => 2 H+ + NADH + GABA in the cytosol. 4-aminobutanal:NAD+ 1-oxidoreductase (EC 1.2.1.3), no gene assigned.

glycine biosynthesis I
- H2O + Glycine + 5-10-Methylenetetrahydrofolate <=> L-Serine + Tetrahydrofolate in the cytosol. 5,10-Methylenetetrahydrofolate:glycine hydroxymethyltransferase (EC 2.1.2.1), encoded by NC_003228_3_2168.
- L-Serine + H4MPT => H2O + Glycine + 5,10-Methylenetetrahydromethanopterin in the cytosol. 5,10-methylenetetrahydromethanopterin:glycine hydroxymethyltransferase (EC 2.1.2.1), encoded by NC_003228_3_2168. Closed in the default model.

pyrimidine nucleobases salvage I
- PRPP + Uracil => H+ + PPi + UMP in the cytosol. UMP:diphosphate phospho-alpha-D-ribosyltransferase (EC 2.4.2.9), encoded by NC_003228_3_4173.

anthranilate degradation III (anaerobic)
- ATP + CoA + Anthranilate => AMP + PPi + Anthranilyl-CoA in the cytosol. Anthranilate:CoA ligase (AMP-forming) (EC 6.2.1.32), encoded by NC_003228_3_453.
- ATP + CoA + N-Methylanthranilate => AMP + PPi + N-Methylanthraniloyl-CoA in the cytosol. N-Methylanthranilate:CoA ligase (AMP-forming) (EC 6.2.1.32), encoded by NC_003228_3_453.

anthranilate degradation II (aerobic)
- ATP + CoA + Anthranilate => AMP + PPi + Anthranilyl-CoA in the cytosol. Anthranilate:CoA ligase (AMP-forming) (EC 6.2.1.32), encoded by NC_003228_3_453.
- ATP + CoA + N-Methylanthranilate => AMP + PPi + N-Methylanthraniloyl-CoA in the cytosol. N-Methylanthranilate:CoA ligase (AMP-forming) (EC 6.2.1.32), encoded by NC_003228_3_453.

2-heptyl-3-hydroxy-4(1H)-quinolone biosynthesis
- ATP + CoA + Anthranilate => AMP + PPi + Anthranilyl-CoA in the cytosol. Anthranilate:CoA ligase (AMP-forming) (EC 6.2.1.32), encoded by NC_003228_3_453.
- ATP + CoA + N-Methylanthranilate => AMP + PPi + N-Methylanthraniloyl-CoA in the cytosol. N-Methylanthranilate:CoA ligase (AMP-forming) (EC 6.2.1.32), encoded by NC_003228_3_453.

aurachin RE biosynthesis
- ATP + CoA + Anthranilate => AMP + PPi + Anthranilyl-CoA in the cytosol. Anthranilate:CoA ligase (AMP-forming) (EC 6.2.1.32), encoded by NC_003228_3_453.
- ATP + CoA + N-Methylanthranilate => AMP + PPi + N-Methylanthraniloyl-CoA in the cytosol. N-Methylanthranilate:CoA ligase (AMP-forming) (EC 6.2.1.32), encoded by NC_003228_3_453.

aurachin A, B, C and D biosynthesis
- ATP + CoA + Anthranilate => AMP + PPi + Anthranilyl-CoA in the cytosol. Anthranilate:CoA ligase (AMP-forming) (EC 6.2.1.32), encoded by NC_003228_3_453.
- ATP + CoA + N-Methylanthranilate => AMP + PPi + N-Methylanthraniloyl-CoA in the cytosol. N-Methylanthranilate:CoA ligase (AMP-forming) (EC 6.2.1.32), encoded by NC_003228_3_453.

cytidine-5'-diphosphate-glycerol biosynthesis
- NAD + Glycerol <=> H+ + NADH + D-Glyceraldehyde in the cytosol. Glycerol:NAD+ oxidoreductase (EC 1.1.1.21), encoded by NC_003228_3_203 or NC_003228_3_2035 or NC_003228_3_722.

PRPP biosynthesis
- ATP + ribose-5-phosphate => H+ + AMP + PRPP in the cytosol. ATP:D-ribose-5-phosphate diphosphotransferase (EC 2.7.6.1), encoded by NC_003228_3_2193.
- ATP + alpha-D-Ribose 5-phosphate => H+ + AMP + PRPP in the cytosol. ATP:D-ribose-5-phosphate diphosphotransferase (EC 2.7.6.1), encoded by NC_003228_3_2193.

RIB5PISOM-RXN-PWY
- ribose-5-phosphate <=> D-Ribulose5-phosphate in the cytosol. D-ribose-5-phosphate aldose-ketose-isomerase (EC 5.3.1.6), no gene assigned.
- alpha-D-Ribose 5-phosphate <=> D-Ribulose5-phosphate in the cytosol. D-ribose-5-phosphate aldose-ketose-isomerase (EC 5.3.1.6), no gene assigned.

GAPDHSYNEC-RXN-PWY
- Phosphate + NAD + Glyceraldehyde3-phosphate <=> H+ + NADH + 1,3-Bisphospho-D-glycerate in the cytosol. D-Glyceraldehyde-3-phosphate:NAD+ oxidoreductase(phosphorylating) (EC 1.2.1.12), encoded by NC_003228_3_845.
- H+ + NADPH + 1,3-Bisphospho-D-glycerate => Phosphate + NADP + Glyceraldehyde3-phosphate in the cytosol. D-Glyceraldehyde-3-phosphate:NADP+ oxidoreductase(phosphorylating) (EC 1.2.1.13), encoded by NC_003228_3_845.

D-galactonate degradation
- 2-Dehydro-3-deoxy-D-galactonate 6-phosphate <=> Pyruvate + Glyceraldehyde3-phosphate in the cytosol. 2-dehydro-3-deoxy-D-galactonate-6-phosphate D-glyceraldehyde-3-phosphate-lyase (pyruvate-forming) (EC 4.1.2.55, 4.1.2.14), no gene assigned.
- D-Galactonate => H2O + 2-Dehydro-3-deoxy-D-galactonate in the cytosol. D-Galactonate hydro-lyase (EC 4.2.1.140, 4.2.1.6), encoded by NC_003228_3_3491.

L-glucose degradation
- 2-Dehydro-3-deoxy-D-galactonate 6-phosphate <=> Pyruvate + Glyceraldehyde3-phosphate in the cytosol. 2-dehydro-3-deoxy-D-galactonate-6-phosphate D-glyceraldehyde-3-phosphate-lyase (pyruvate-forming) (EC 4.1.2.55, 4.1.2.14), no gene assigned.

mevalonate pathway II (archaea)
- Isopentenyldiphosphate <=> DMAPP in the cytosol. Isopentenyl-diphosphate delta3-delta2-isomerase (EC 5.3.3.2), no gene assigned.
- Isopentenyl phosphate <=> DMAP in the cytosol. Isopentenyl phosphate isomerase (EC 5.3.3.2), no gene assigned.

mono-trans, poly-cis decaprenyl phosphate biosynthesis
- Isopentenyldiphosphate <=> DMAPP in the cytosol. Isopentenyl-diphosphate delta3-delta2-isomerase (EC 5.3.3.2), no gene assigned.
- Isopentenyl phosphate <=> DMAP in the cytosol. Isopentenyl phosphate isomerase (EC 5.3.3.2), no gene assigned.

bisabolene biosynthesis (engineered)
- Isopentenyldiphosphate <=> DMAPP in the cytosol. Isopentenyl-diphosphate delta3-delta2-isomerase (EC 5.3.3.2), no gene assigned.
- Isopentenyl phosphate <=> DMAP in the cytosol. Isopentenyl phosphate isomerase (EC 5.3.3.2), no gene assigned.

isoprene biosynthesis II (engineered)
- Isopentenyldiphosphate <=> DMAPP in the cytosol. Isopentenyl-diphosphate delta3-delta2-isomerase (EC 5.3.3.2), no gene assigned.
- Isopentenyl phosphate <=> DMAP in the cytosol. Isopentenyl phosphate isomerase (EC 5.3.3.2), no gene assigned.

mevalonate pathway I
- Isopentenyldiphosphate <=> DMAPP in the cytosol. Isopentenyl-diphosphate delta3-delta2-isomerase (EC 5.3.3.2), no gene assigned.
- Isopentenyl phosphate <=> DMAP in the cytosol. Isopentenyl phosphate isomerase (EC 5.3.3.2), no gene assigned.

histamine biosynthesis
- H+ + L-Histidine => CO2 + Histamine in the cytosol. L-histidine carboxy-lyase (histamine-forming) (EC 4.1.1.22), encoded by NC_003228_3_1335.

pyruvate fermentation to butanol II (engineered)
- NAD + CoA + Butanal <=> H+ + NADH + Butyryl-CoA in the cytosol. butanal:NAD+ oxidoreductase (CoA-acylating) (EC 1.2.1.10), no gene assigned.
- H+ + NADH + Butanal <=> NAD + n-Butanol in the cytosol. rxn02527 (EC 1.1.1.-), encoded by NC_003228_3_203 or NC_003228_3_2604.

formaldehyde oxidation VII (THF pathway)
- NADP + 5-10-Methylenetetrahydrofolate <=> NADPH + 5-10-Methenyltetrahydrofolate in the cytosol. 5,10-methylenetetrahydrofolate:NADP+ oxidoreductase (EC 1.5.1.5), encoded by NC_003228_3_2989.
- H2O + 5-10-Methenyltetrahydrofolate <=> H+ + 10-Formyltetrahydrofolate in the cytosol. 5,10-Methenyltetrahydrofolate 5-hydrolase(decyclizing) (EC 3.5.4.9), encoded by NC_003228_3_2989.

CMP-2-keto-3-deoxy-D-glycero-D-galacto-nononate biosynthesis
- ATP + D-Mannose => H+ + ADP + D-mannose-6-phosphate in the cytosol. ATP:D-mannose 6-phosphotransferase (EC 2.7.1.1, 2.7.1.2), encoded by NC_003228_3_484.

UDP-alpha-D-galacturonate biosynthesis I (from UDP-D-glucuronate)
- UDPglucuronate <=> UDPgalacturonate in the cytosol. UDPglucuronate 4-epimerase (EC 5.1.3.6), encoded by NC_003228_3_1811 or NC_003228_3_3196.

S-methyl-5'-thioadenosine degradation II
- Phosphate + 5-Methylthioadenosine <=> Adenine + methylthioribose-1-phosphate in the cytosol. S-methyl-5'-thioadenosine:phosphate S-methyl-5-thio-alpha-D-ribosyl-transferase (EC 2.4.2.28), encoded by NC_003228_3_984.
- Phosphate + 5'-Deoxyadenosine => Adenine + 5-Deoxyribose-1-phosphate in the cytosol. 5-deoxyadenosine phosphorylase (EC 2.4.2.28), encoded by NC_003228_3_984.

5'-deoxyadenosine degradation I
- Phosphate + 5-Methylthioadenosine <=> Adenine + methylthioribose-1-phosphate in the cytosol. S-methyl-5'-thioadenosine:phosphate S-methyl-5-thio-alpha-D-ribosyl-transferase (EC 2.4.2.28), encoded by NC_003228_3_984.
- Phosphate + 5'-Deoxyadenosine => Adenine + 5-Deoxyribose-1-phosphate in the cytosol. 5-deoxyadenosine phosphorylase (EC 2.4.2.28), encoded by NC_003228_3_984.

lactate biosynthesis (archaea)
- L-Fuculose1-phosphate <=> Glycerone-phosphate + L-Lactaldehyde in the cytosol. L-Fuculose-1-phosphate lactaldehyde-lyase (EC 4.1.2.17), encoded by NC_003228_3_204 or NC_003228_3_206.
- H2O + NAD + L-Lactaldehyde => 2 H+ + NADH + L-Lactate in the cytosol. (S)-lactaldehyde:NAD+ oxidoreductase (EC 1.2.1.21), no gene assigned.

L-rhamnose degradation II
- H2O + NAD + L-Lactaldehyde => 2 H+ + NADH + L-Lactate in the cytosol. (S)-lactaldehyde:NAD+ oxidoreductase (EC 1.2.1.21), no gene assigned.

L-lactaldehyde degradation (aerobic)
- H2O + NAD + L-Lactaldehyde => 2 H+ + NADH + L-Lactate in the cytosol. (S)-lactaldehyde:NAD+ oxidoreductase (EC 1.2.1.21), no gene assigned.

aminopropanol phosphate biosynthesis II
- NAD + L-Threonine => H+ + NADH + L-2-Amino-acetoacetate in the cytosol. L-Threonine:NAD+ oxidoreductase (EC 1.1.1.103), encoded by NC_003228_3_203.

UDP-beta-L-arabinose biosynthesis I (from UDP-alpha-D-xylose)
- UDP-L-arabinose <=> UDP-xylose in the cytosol. UDP-L-arabinose 4-epimerase (EC 5.1.3.5), encoded by NC_003228_3_2546.

acinetobactin biosynthesis
- ATP + 2,3-Dihydroxybenzoate => PPi + (2,3-Dihydroxybenzoyl)adenylate in the cytosol. ATP:2,3-dihydroxybenzoate adenylyltransferase (EC 2.7.7.58), encoded by NC_003228_3_4193.

anguibactin biosynthesis
- ATP + 2,3-Dihydroxybenzoate => PPi + (2,3-Dihydroxybenzoyl)adenylate in the cytosol. ATP:2,3-dihydroxybenzoate adenylyltransferase (EC 2.7.7.58), encoded by NC_003228_3_4193.

vanchrobactin biosynthesis
- ATP + 2,3-Dihydroxybenzoate => PPi + (2,3-Dihydroxybenzoyl)adenylate in the cytosol. ATP:2,3-dihydroxybenzoate adenylyltransferase (EC 2.7.7.58), encoded by NC_003228_3_4193.

myxochelin A and B biosynthesis
- ATP + 2,3-Dihydroxybenzoate => PPi + (2,3-Dihydroxybenzoyl)adenylate in the cytosol. ATP:2,3-dihydroxybenzoate adenylyltransferase (EC 2.7.7.58), encoded by NC_003228_3_4193.

alginate degradation
- ATP + 2-keto-3-deoxygluconate => H+ + ADP + 2-Keto-3-deoxy-6-phosphogluconate in the cytosol. ATP:2-dehydro-3-deoxy-D-gluconate 6-phosphotransferase (EC 2.7.1.178, 2.7.1.45), encoded by NC_003228_3_2654.
- ATP + 2-keto-3-deoxygluconate => H+ + ADP + 2-Dehydro-3-deoxy-D-galactonate 6-phosphate in the cytosol. ATP:2-dehydro-3-deoxy-D-gluconate 6-phosphotransferase (EC 2.7.1.178, 2.7.1.45), encoded by NC_003228_3_2654.

2-deoxy-D-glucose 6-phosphate degradation
- NAD + 2-keto-3-deoxygluconate <=> H+ + NADH + 2,5-Diketo-3-deoxy-D-gluconate in the cytosol. 2-Dehydro-3-deoxy-D-gluconate:NAD+ 5-oxidoreductase (EC 1.1.1.125), encoded by NC_003228_3_79.
- NAD + 2-Deoxy-D-gluconate <=> H+ + NADH + 3-Dehydro-2-deoxy-D-gluconate in the cytosol. 2-deoxy-D-gluconate 3-dehydrogenase (EC 1.1.1.125), encoded by NC_003228_3_1009 or NC_003228_3_79.

trehalose degradation VI (periplasmic)
- D-Glucose <=> beta-D-Glucose in the cytosol. D-glucose 1-epimerase (EC 5.1.3.3), encoded by NC_003228_3_1563 or NC_003228_3_288 or NC_003228_3_4115.
- beta D-Galactose <=> Galactose in the cytosol. aldose-1-epimerase (EC 5.1.3.3), encoded by NC_003228_3_1563 or NC_003228_3_288 or NC_003228_3_4115.

D-arabitol degradation
- ATP + D-Lyxulose => H+ + ADP + D-Xylulose5-phosphate in the cytosol. ATP:D-xylulose 5-phosphotransferase (EC 2.7.1.17), encoded by NC_003228_3_2277.

xylitol degradation
- ATP + D-Lyxulose => H+ + ADP + D-Xylulose5-phosphate in the cytosol. ATP:D-xylulose 5-phosphotransferase (EC 2.7.1.17), encoded by NC_003228_3_2277.

tetrahydrofolate salvage from 5,10-methenyltetrahydrofolate
- H2O + 5-10-Methenyltetrahydrofolate <=> H+ + 10-Formyltetrahydrofolate in the cytosol. 5,10-Methenyltetrahydrofolate 5-hydrolase(decyclizing) (EC 3.5.4.9), encoded by NC_003228_3_2989.

taurine biosynthesis I
- H+ + L-Cysteate => CO2 + Taurine in the cytosol. 3-Sulfo-L-alanine carboxy-lyase (taurine-forming) (EC 4.1.1.15), encoded by NC_003228_3_2788 or NC_003228_3_377.

vitamin B6 degradation
- O2 + Pyridoxol => H2O2 + Pyridoxal in the cytosol. Pyridoxine:oxygen oxidoreductase (deaminating) (EC 1.4.3.5), encoded by NC_003228_3_1303.

bacilysin biosynthesis
- Chorismate => Prephenate in the cytosol. Chorismate pyruvatemutase (EC 5.4.99.5), encoded by NC_003228_3_3655.

4-aminobenzoate biosynthesis
- L-Glutamine + Chorismate <=> L-Glutamate + ADC in the cytosol. chorismate:L-glutamine aminotransferase (EC 2.6.1.85), encoded by NC_003228_3_2257 or NC_003228_3_2609.
- ADC => Pyruvate + H+ + ABEE in the cytosol. 4-amino-4-deoxychorismate pyruvate-lyase (EC 4.1.3.38), encoded by NC_003228_3_2258.

chloramphenicol biosynthesis
- L-Glutamine + Chorismate <=> L-Glutamate + ADC in the cytosol. chorismate:L-glutamine aminotransferase (EC 2.6.1.85), encoded by NC_003228_3_2257 or NC_003228_3_2609.

3-dimethylallyl-4-hydroxybenzoate biosynthesis
- NAD + Prephenate => CO2 + NADH + p-hydroxyphenylpyruvate in the cytosol. Prephenate:NAD+ oxidoreductase(decarboxylating) (EC 1.3.1.12), encoded by NC_003228_3_3655.

L-idonate degradation
- NAD + GLCN <=> H+ + NADH + 5-Dehydrogluconate in the cytosol. D-Gluconate:NAD+ 5-oxidoreductase (EC 1.1.1.69), encoded by NC_003228_3_79.
- NADP + GLCN <=> H+ + NADPH + 5-Dehydrogluconate in the cytosol. D-Gluconate:NADP+ 5-oxidoreductase (EC 1.1.1.69), encoded by NC_003228_3_79.

L-rhamnose degradation I
- ATP + L-Lyxulose => H+ + ADP + L-Xylulose 1-phosphate in the cytosol. ATP:L-xylulose 1-phosphotransferase (EC 2.7.1.5), encoded by NC_003228_3_205.
- ATP + L-Rhamnulose => H+ + ADP + L-Rhamnulose 1-phosphate in the cytosol. ATP:L-rhamnulose 1-phosphotransferase (EC 2.7.1.5), encoded by NC_003228_3_205.

ferulate degradation
- ATP + CoA + Ferulate => H+ + AMP + PPi + Feruloyl-CoA in the cytosol. Ferulate:CoA ligase (AMP-forming) (EC 6.2.1.34), encoded by NC_003228_3_4193 or NC_003228_3_4218.

L-lysine degradation IV
- 2-Oxoglutarate + 5-Aminopentanoate <=> L-Glutamate + 5-Oxopentanoate in the cytosol. 5-Aminopentanoate:2-oxoglutarate aminotransferase (EC 2.6.1.48), encoded by NC_003228_3_456.

dTDP-D-forosamine biosynthesis
- Glucose-1-phosphate + TTP <=> PPi + dTDPglucose in the cytosol. dTTP:alpha-D-glucose-1-phosphate thymidylyltransferase (EC 2.7.7.24), encoded by NC_003228_3_1457 or NC_003228_3_3390 or NC_003228_3_3441 or NC_003228_3_962.
- dTDPglucose => H2O + dTDP-4-oxo-6-deoxy-D-glucose in the cytosol. dTDPglucose 4,6-hydro-lyase (EC 4.2.1.46), encoded by NC_003228_3_3440.

dTDP-D-desosamine biosynthesis
- Glucose-1-phosphate + TTP <=> PPi + dTDPglucose in the cytosol. dTTP:alpha-D-glucose-1-phosphate thymidylyltransferase (EC 2.7.7.24), encoded by NC_003228_3_1457 or NC_003228_3_3390 or NC_003228_3_3441 or NC_003228_3_962.
- dTDPglucose => H2O + dTDP-4-oxo-6-deoxy-D-glucose in the cytosol. dTDPglucose 4,6-hydro-lyase (EC 4.2.1.46), encoded by NC_003228_3_3440.

dTDP-3-acetamido-alpha-D-fucose biosynthesis
- Glucose-1-phosphate + TTP <=> PPi + dTDPglucose in the cytosol. dTTP:alpha-D-glucose-1-phosphate thymidylyltransferase (EC 2.7.7.24), encoded by NC_003228_3_1457 or NC_003228_3_3390 or NC_003228_3_3441 or NC_003228_3_962.
- dTDPglucose => H2O + dTDP-4-oxo-6-deoxy-D-glucose in the cytosol. dTDPglucose 4,6-hydro-lyase (EC 4.2.1.46), encoded by NC_003228_3_3440.

dTDP-D-olivose, dTDP-D-oliose and dTDP-D-mycarose biosynthesis
- Glucose-1-phosphate + TTP <=> PPi + dTDPglucose in the cytosol. dTTP:alpha-D-glucose-1-phosphate thymidylyltransferase (EC 2.7.7.24), encoded by NC_003228_3_1457 or NC_003228_3_3390 or NC_003228_3_3441 or NC_003228_3_962.
- dTDPglucose => H2O + dTDP-4-oxo-6-deoxy-D-glucose in the cytosol. dTDPglucose 4,6-hydro-lyase (EC 4.2.1.46), encoded by NC_003228_3_3440.

dTDP-L-olivose biosynthesis
- Glucose-1-phosphate + TTP <=> PPi + dTDPglucose in the cytosol. dTTP:alpha-D-glucose-1-phosphate thymidylyltransferase (EC 2.7.7.24), encoded by NC_003228_3_1457 or NC_003228_3_3390 or NC_003228_3_3441 or NC_003228_3_962.
- dTDPglucose => H2O + dTDP-4-oxo-6-deoxy-D-glucose in the cytosol. dTDPglucose 4,6-hydro-lyase (EC 4.2.1.46), encoded by NC_003228_3_3440.

dTDP-L-mycarose biosynthesis
- Glucose-1-phosphate + TTP <=> PPi + dTDPglucose in the cytosol. dTTP:alpha-D-glucose-1-phosphate thymidylyltransferase (EC 2.7.7.24), encoded by NC_003228_3_1457 or NC_003228_3_3390 or NC_003228_3_3441 or NC_003228_3_962.
- dTDPglucose => H2O + dTDP-4-oxo-6-deoxy-D-glucose in the cytosol. dTDPglucose 4,6-hydro-lyase (EC 4.2.1.46), encoded by NC_003228_3_3440.

dTDP-L-megosamine biosynthesis
- Glucose-1-phosphate + TTP <=> PPi + dTDPglucose in the cytosol. dTTP:alpha-D-glucose-1-phosphate thymidylyltransferase (EC 2.7.7.24), encoded by NC_003228_3_1457 or NC_003228_3_3390 or NC_003228_3_3441 or NC_003228_3_962.
- dTDPglucose => H2O + dTDP-4-oxo-6-deoxy-D-glucose in the cytosol. dTDPglucose 4,6-hydro-lyase (EC 4.2.1.46), encoded by NC_003228_3_3440.

dTDP-D-beta-fucofuranose biosynthesis
- Glucose-1-phosphate + TTP <=> PPi + dTDPglucose in the cytosol. dTTP:alpha-D-glucose-1-phosphate thymidylyltransferase (EC 2.7.7.24), encoded by NC_003228_3_1457 or NC_003228_3_3390 or NC_003228_3_3441 or NC_003228_3_962.
- dTDPglucose => H2O + dTDP-4-oxo-6-deoxy-D-glucose in the cytosol. dTDPglucose 4,6-hydro-lyase (EC 4.2.1.46), encoded by NC_003228_3_3440.

dTDP-N-acetylviosamine biosynthesis
- Glucose-1-phosphate + TTP <=> PPi + dTDPglucose in the cytosol. dTTP:alpha-D-glucose-1-phosphate thymidylyltransferase (EC 2.7.7.24), encoded by NC_003228_3_1457 or NC_003228_3_3390 or NC_003228_3_3441 or NC_003228_3_962.
- dTDPglucose => H2O + dTDP-4-oxo-6-deoxy-D-glucose in the cytosol. dTDPglucose 4,6-hydro-lyase (EC 4.2.1.46), encoded by NC_003228_3_3440.

dTDP-6-deoxy-alpha-D-allose biosynthesis
- Glucose-1-phosphate + TTP <=> PPi + dTDPglucose in the cytosol. dTTP:alpha-D-glucose-1-phosphate thymidylyltransferase (EC 2.7.7.24), encoded by NC_003228_3_1457 or NC_003228_3_3390 or NC_003228_3_3441 or NC_003228_3_962.
- dTDPglucose => H2O + dTDP-4-oxo-6-deoxy-D-glucose in the cytosol. dTDPglucose 4,6-hydro-lyase (EC 4.2.1.46), encoded by NC_003228_3_3440.

dTDP-beta-L-4-epi-vancosamine biosynthesis
- Glucose-1-phosphate + TTP <=> PPi + dTDPglucose in the cytosol. dTTP:alpha-D-glucose-1-phosphate thymidylyltransferase (EC 2.7.7.24), encoded by NC_003228_3_1457 or NC_003228_3_3390 or NC_003228_3_3441 or NC_003228_3_962.
- dTDPglucose => H2O + dTDP-4-oxo-6-deoxy-D-glucose in the cytosol. dTDPglucose 4,6-hydro-lyase (EC 4.2.1.46), encoded by NC_003228_3_3440.

dTDP-beta-L-digitoxose biosynthesis
- Glucose-1-phosphate + TTP <=> PPi + dTDPglucose in the cytosol. dTTP:alpha-D-glucose-1-phosphate thymidylyltransferase (EC 2.7.7.24), encoded by NC_003228_3_1457 or NC_003228_3_3390 or NC_003228_3_3441 or NC_003228_3_962.
- dTDPglucose => H2O + dTDP-4-oxo-6-deoxy-D-glucose in the cytosol. dTDPglucose 4,6-hydro-lyase (EC 4.2.1.46), encoded by NC_003228_3_3440.

dTDP-D-ravidosamine and dTDP-4-acetyl-D-ravidosamine biosynthesis
- Glucose-1-phosphate + TTP <=> PPi + dTDPglucose in the cytosol. dTTP:alpha-D-glucose-1-phosphate thymidylyltransferase (EC 2.7.7.24), encoded by NC_003228_3_1457 or NC_003228_3_3390 or NC_003228_3_3441 or NC_003228_3_962.
- dTDPglucose => H2O + dTDP-4-oxo-6-deoxy-D-glucose in the cytosol. dTDPglucose 4,6-hydro-lyase (EC 4.2.1.46), encoded by NC_003228_3_3440.

glycerol degradation III
- H+ + NADH + Propanal <=> NAD + Optal in the cytosol. Propane-1,3-diol:NAD+ 1-oxidoreductase (EC 1.1.1.202), encoded by NC_003228_3_203.
- NAD + 1,3-Propanediol <=> H+ + NADH + 3-Hydroxypropanal in the cytosol. propane-1,3-diol:NAD+ 1-oxidoreductase (EC 1.1.1.202), encoded by NC_003228_3_203.

L-arabinose degradation V
- L-Arabinonate => H2O + 2-Dehydro-3-deoxy-L-pentonate in the cytosol. L-Arabinonate hydro-lyase (EC 4.2.1.25), encoded by NC_003228_3_3491.

phenylacetate degradation II (anaerobic)
- ATP + CoA + PACT => 2 H+ + AMP + PPi + Phenylacetyl-CoA in the cytosol. Phenylacetate:CoA ligase (EC 6.2.1.30), encoded by NC_003228_3_1601 or NC_003228_3_2574.

phenylacetate degradation I (aerobic)
- ATP + CoA + PACT => 2 H+ + AMP + PPi + Phenylacetyl-CoA in the cytosol. Phenylacetate:CoA ligase (EC 6.2.1.30), encoded by NC_003228_3_1601 or NC_003228_3_2574.

1,2-propanediol biosynthesis from lactate (engineered)
- NADP + 1,2-Propanediol <=> H+ + NADPH + Lactaldehyde in the cytosol. Propane-1,2-diol:NAD+ 1-oxidoreductase (EC 1.1.1.21), encoded by NC_003228_3_2035 or NC_003228_3_2604 or NC_003228_3_722.
- NADP + (2S)-propane-1,2-diol <=> H+ + NADPH + L-Lactaldehyde in the cytosol. Propane-1,2-diol:NAD+ 1-oxidoreductase (EC 1.1.1.21), encoded by NC_003228_3_2035 or NC_003228_3_2604 or NC_003228_3_722.

m-cresol degradation
- NAD + 2-phenylethanol <=> H+ + NADH + alpha-Tolualdehyde in the cytosol. Phenylethylalcohol:NAD+ oxidoreductase (EC 1.1.1.1), encoded by NC_003228_3_203.
- NAD + Tyrosol <=> H+ + NADH + 4-Hydroxyphenylacetaldehyde in the cytosol. 4-Hydroxyphenylethanol:NAD+ oxidoreductase (EC 1.1.1.1), encoded by NC_003228_3_203.

1,3-dimethylbenzene degradation to 3-methylbenzoate
- NAD + 2-phenylethanol <=> H+ + NADH + alpha-Tolualdehyde in the cytosol. Phenylethylalcohol:NAD+ oxidoreductase (EC 1.1.1.1), encoded by NC_003228_3_203.
- NAD + Tyrosol <=> H+ + NADH + 4-Hydroxyphenylacetaldehyde in the cytosol. 4-Hydroxyphenylethanol:NAD+ oxidoreductase (EC 1.1.1.1), encoded by NC_003228_3_203.

1,4-dimethylbenzene degradation to 4-methylbenzoate
- NAD + 2-phenylethanol <=> H+ + NADH + alpha-Tolualdehyde in the cytosol. Phenylethylalcohol:NAD+ oxidoreductase (EC 1.1.1.1), encoded by NC_003228_3_203.
- NAD + Tyrosol <=> H+ + NADH + 4-Hydroxyphenylacetaldehyde in the cytosol. 4-Hydroxyphenylethanol:NAD+ oxidoreductase (EC 1.1.1.1), encoded by NC_003228_3_203.

3-chlorotoluene degradation II
- NAD + 2-phenylethanol <=> H+ + NADH + alpha-Tolualdehyde in the cytosol. Phenylethylalcohol:NAD+ oxidoreductase (EC 1.1.1.1), encoded by NC_003228_3_203.
- NAD + Tyrosol <=> H+ + NADH + 4-Hydroxyphenylacetaldehyde in the cytosol. 4-Hydroxyphenylethanol:NAD+ oxidoreductase (EC 1.1.1.1), encoded by NC_003228_3_203.

toluene degradation to benzoate
- NAD + 2-phenylethanol <=> H+ + NADH + alpha-Tolualdehyde in the cytosol. Phenylethylalcohol:NAD+ oxidoreductase (EC 1.1.1.1), encoded by NC_003228_3_203.
- NAD + Tyrosol <=> H+ + NADH + 4-Hydroxyphenylacetaldehyde in the cytosol. 4-Hydroxyphenylethanol:NAD+ oxidoreductase (EC 1.1.1.1), encoded by NC_003228_3_203.

trehalose degradation III
- beta-D-Glucose 1-phosphate <=> beta-D-Glucose 6-phosphate in the cytosol. beta-D-Glucose 1-phosphate 1,6-phosphomutase (EC 5.4.2.6), no gene assigned.

phenylmercury acetate degradation
- H+ + NADPH + Hg2+ => NADP + Hg in the cytosol. Hg:NADP+ oxidoreductase (EC 1.16.1.1), encoded by NC_003228_3_1338 or NC_003228_3_1533 or NC_003228_3_25.

5-hydroxymethylfurfural degradation
- ATP + CoA + 2-Furoate => AMP + PPi + 2-Furoyl-CoA in the cytosol. 2-Furoate:CoA ligase (AMP-forming) (EC 6.2.1.31), encoded by NC_003228_3_4193.

furfural degradation
- ATP + CoA + 2-Furoate => AMP + PPi + 2-Furoyl-CoA in the cytosol. 2-Furoate:CoA ligase (AMP-forming) (EC 6.2.1.31), encoded by NC_003228_3_4193.

3-dehydroquinate biosynthesis I
- DAHP => Phosphate + 5-Dehydroquinate in the cytosol. 2-Dehydro-3-deoxy-D-arabino-heptonate 7-phosphate phosphate-lyase (cyclyzing) (EC 4.2.3.4), encoded by NC_003228_3_639.

L-arginine degradation VIII (arginine oxidase pathway)
- H+ + 2-Oxo-5-guanidinopentanoate => CO2 + 4-Guanidinobutanal in the cytosol. 2-oxo-5-Guanidinopentanoate carboxy-lyase (EC 4.1.1.75), encoded by NC_003228_3_3490.
- H+ + 2-Oxoarginine => CO2 + 4-Guanidinobutanal in the cytosol. Oxoarginine decarboxylase (EC 4.1.1.75), encoded by NC_003228_3_3490.

L-arginine degradation IX (arginine:pyruvate transaminase pathway)
- H+ + 2-Oxo-5-guanidinopentanoate => CO2 + 4-Guanidinobutanal in the cytosol. 2-oxo-5-Guanidinopentanoate carboxy-lyase (EC 4.1.1.75), encoded by NC_003228_3_3490.
- H+ + 2-Oxoarginine => CO2 + 4-Guanidinobutanal in the cytosol. Oxoarginine decarboxylase (EC 4.1.1.75), encoded by NC_003228_3_3490.

biotin biosynthesis from 8-amino-7-oxononanoate II
- CO2 + ATP + 7-8-Diaminononanoate => 3 H+ + ADP + Phosphate + Dethiobiotin in the cytosol. 7,8-Diaminononanoate:carbon-dioxide cyclo-ligase (EC 6.3.3.3), encoded by NC_003228_3_1516.
- 2 S-Adenosyl-L-methionine + Dethiobiotin + 2 Reducedferredoxin + S => 2 L-Methionine + 2 5'-Deoxyadenosine + BIOT + 2 Oxidizedferredoxin in the cytosol. Dethiobiotin:sulfur sulfurtransferase (EC 2.8.1.6), encoded by NC_003228_3_1519.

biotin biosynthesis from 8-amino-7-oxononanoate III
- CO2 + ATP + 7-8-Diaminononanoate => 3 H+ + ADP + Phosphate + Dethiobiotin in the cytosol. 7,8-Diaminononanoate:carbon-dioxide cyclo-ligase (EC 6.3.3.3), encoded by NC_003228_3_1516.
- 2 S-Adenosyl-L-methionine + Dethiobiotin + 2 Reducedferredoxin + S => 2 L-Methionine + 2 5'-Deoxyadenosine + BIOT + 2 Oxidizedferredoxin in the cytosol. Dethiobiotin:sulfur sulfurtransferase (EC 2.8.1.6), encoded by NC_003228_3_1519.

8-amino-7-oxononanoate biosynthesis III
- ATP + CoA + Pimelate => H+ + AMP + PPi + Pimeloyl-CoA in the cytosol. 6-Carboxyhyxanoate:CoA ligase (AMP-forming) (EC 6.2.1.14), encoded by NC_003228_3_4218.
- H+ + L-Alanine + Pimeloyl-CoA => CO2 + CoA + 8-Amino-7-oxononanoate in the cytosol. 6-Carboxyhexanoyl-CoA:L-alanine C-carboxyhexanoyltransferase (decarboxylating) (EC 2.3.1.47), encoded by NC_003228_3_1518 or NC_003228_3_1938 or NC_003228_3_2388 or NC_003228_3_2797.

8-amino-7-oxononanoate biosynthesis II
- H+ + L-Alanine + Pimeloyl-CoA => CO2 + CoA + 8-Amino-7-oxononanoate in the cytosol. 6-Carboxyhexanoyl-CoA:L-alanine C-carboxyhexanoyltransferase (decarboxylating) (EC 2.3.1.47), encoded by NC_003228_3_1518 or NC_003228_3_1938 or NC_003228_3_2388 or NC_003228_3_2797.

thiamine diphosphate biosynthesis II (Bacillus)
- 4-Methyl-5--2-phosphoethyl-thiazole + 4-Amino-2-methyl-5-diphosphomethylpyrimidine => PPi + Thiamine phosphate in the cytosol. 2-methyl-4-amino-5-hydroxymethylpyrimidine-diphosphate:4-methyl-5-(2-phosphoethyl)-thiazole 2-methyl-4-aminopyridine-5-methenyltransferase (EC 2.5.1.3), encoded by NC_003228_3_2490.
- H+ + 4-Amino-2-methyl-5-diphosphomethylpyrimidine + 2-(2-Carboxy-4-methylthiazol-5-yl)ethyl phosphate => CO2 + PPi + Thiamine phosphate in the cytosol. thiamine-phosphate diphosphorylase (EC 2.5.1.3), encoded by NC_003228_3_2490.

thiamine diphosphate biosynthesis I (E. coli)
- 4-Methyl-5--2-phosphoethyl-thiazole + 4-Amino-2-methyl-5-diphosphomethylpyrimidine => PPi + Thiamine phosphate in the cytosol. 2-methyl-4-amino-5-hydroxymethylpyrimidine-diphosphate:4-methyl-5-(2-phosphoethyl)-thiazole 2-methyl-4-aminopyridine-5-methenyltransferase (EC 2.5.1.3), encoded by NC_003228_3_2490.
- H+ + 4-Amino-2-methyl-5-diphosphomethylpyrimidine + 2-(2-Carboxy-4-methylthiazol-5-yl)ethyl phosphate => CO2 + PPi + Thiamine phosphate in the cytosol. thiamine-phosphate diphosphorylase (EC 2.5.1.3), encoded by NC_003228_3_2490.

galactitol degradation
- ATP + D-Tagatose 6-phosphate => H+ + ADP + D-Tagatose 1,6-biphosphate in the cytosol. ATP:D-tagatose-6-phosphate 1-phosphotransferase (EC 2.7.1.11), encoded by NC_003228_3_165 or NC_003228_3_3477.

lactose and galactose degradation I
- ATP + D-Tagatose 6-phosphate => H+ + ADP + D-Tagatose 1,6-biphosphate in the cytosol. ATP:D-tagatose-6-phosphate 1-phosphotransferase (EC 2.7.1.11), encoded by NC_003228_3_165 or NC_003228_3_3477.

fructose degradation
- ATP + D-Tagatose 6-phosphate => H+ + ADP + D-Tagatose 1,6-biphosphate in the cytosol. ATP:D-tagatose-6-phosphate 1-phosphotransferase (EC 2.7.1.11), encoded by NC_003228_3_165 or NC_003228_3_3477.

CMP-3-deoxy-D-manno-octulosonate biosynthesis
- H2O + Phosphoenolpyruvate + D-Arabinose5-phosphate => Phosphate + 3-Deoxy-D-manno-octulosonate8-phosphate in the cytosol. phosphoenolpyruvate:D-arabinose-5-phosphate C-(1-carboxyvinyl)transferase (phosphate-hydrolysing, 2-carboxy-2-oxoethyl-forming) (EC 2.5.1.55), encoded by NC_003228_3_893.

CMP-8-amino-3,8-dideoxy-D-manno-octulosonate biosynthesis
- H2O + Phosphoenolpyruvate + D-Arabinose5-phosphate => Phosphate + 3-Deoxy-D-manno-octulosonate8-phosphate in the cytosol. phosphoenolpyruvate:D-arabinose-5-phosphate C-(1-carboxyvinyl)transferase (phosphate-hydrolysing, 2-carboxy-2-oxoethyl-forming) (EC 2.5.1.55), encoded by NC_003228_3_893.

4-nitrotoluene degradation I
- H2O + NAD + Protocatechuatealdehyde <=> 2 H+ + NADH + Homoprotocatechuate in the cytosol. 3,4-Dihydroxyphenylacetaldehyde:NAD+ oxidoreductase (EC 1.2.1.3), no gene assigned.

p-cymene degradation to p-cumate
- H2O + NAD + Protocatechuatealdehyde <=> 2 H+ + NADH + Homoprotocatechuate in the cytosol. 3,4-Dihydroxyphenylacetaldehyde:NAD+ oxidoreductase (EC 1.2.1.3), no gene assigned.

(-)-dehydrodiconiferyl alcohol degradation
- H2O + NAD + Protocatechuatealdehyde <=> 2 H+ + NADH + Homoprotocatechuate in the cytosol. 3,4-Dihydroxyphenylacetaldehyde:NAD+ oxidoreductase (EC 1.2.1.3), no gene assigned.

hydroxymethylpyrimidine salvage
- ATP + Toxopyrimidine => H+ + ADP + 4-Amino-5-phosphomethyl-2-methylpyrimidine in the cytosol. ATP:4-amino-5-hydroxymethyl-2-methylpyrimidine 5-phosphotransferase (EC 2.7.1.49), encoded by NC_003228_3_2275.
- H+ + ATP + 4-Amino-5-phosphomethyl-2-methylpyrimidine <=> ADP + 4-Amino-2-methyl-5-diphosphomethylpyrimidine in the cytosol. ATP:4-amino-2-methyl-5-phosphomethylpyrimidine phosphotransferase (EC 2.7.4.7), encoded by NC_003228_3_2275.